Fructose and mannose metabolism in Latilactobacillus curvatus
Subsystem of Latilactobacillus_curvatus_ELA214117_testmultiplegenomes (TheMEMOLab/SalmonMicrobialGenomeAtlas_SMGA), a genome-scale metabolic model of Latilactobacillus curvatus. It holds 4 reactions and 5 genes.
The model file names no subsystems; reactions are grouped by the subsystem or pathway that their identifiers have in BiGG, VMH, KEGG or MetaCyc, so a group may be only a fragment of its pathway.

1. D mannose 6 phosphate 1 6 phosphomutase (R_rxn01329), EC 5.4.2.8
   D-Mannose 6-phosphate ⇌ D-Mannose 1-phosphate  (cytosol)
   Genes: Latilactobacillus_curvatus_ELA214117__testmultiplegenomes.RAST.CDS.881

2. ATP D fructose 1 phosphate 6 phosphotransferase (R_rxn01492), EC 2.7.1.56
   ATP + D-Fructose 1-phosphate → ADP + H+ + D-Fructose 1,6-bisphosphate  (cytosol)
   Genes: Latilactobacillus_curvatus_ELA214117__testmultiplegenomes.RAST.CDS.1796

3. D Fructose 1 phosphate D glyceraldehyde 3 phosphate lyase (R_rxn01870), EC 4.1.2.13
   D-Fructose 1-phosphate ⇌ Dihydroxyacetone phosphate + D-Glyceraldehyde  (cytosol)
   Genes: Latilactobacillus_curvatus_ELA214117__testmultiplegenomes.RAST.CDS.1730

4. Protein Npai phosphohistidine sugar Npai phosphotransferase (R_rxn06578), EC 2.7.1.69
   L Sorbose + nprsphis ⇌ srbL1p + phis  (cytosol)
   Genes: Latilactobacillus_curvatus_ELA214117__testmultiplegenomes.RAST.CDS.216 or Latilactobacillus_curvatus_ELA214117__testmultiplegenomes.RAST.CDS.1621